Cysteine and methionine metabolism in an organism or community that the file does not name
Subsystem of Bordetella_SEED_model (Devlin-Moyer/macaw), a genome-scale metabolic model of an organism or community that the file does not name. It holds 17 reactions and 19 genes.
The model file names no subsystems; reactions are grouped by the subsystem or pathway that their identifiers have in BiGG, VMH, KEGG or MetaCyc, so a group may be only a fragment of its pathway.

- Acetyl-CoA + L-Serine -> CoA + O-Acetyl-L-serine in the cytosol_0. acetyl CoA L serine O acetyltransferase (EC 2.3.1.30), encoded by BP1972.
- H2S + O-Acetyl-L-serine -> Acetate + L-Cysteine in the cytosol_0. O3 acetyl L serine hydrogen sulfide 2 amino 2 carboxyethyltransferase (EC 2.5.1.47, 2.5.1.65), encoded by BP0958.
- H2O + L-Cysteine -> NH3 + Pyruvate + H+ + H2S in the cytosol_0. L Cysteine hydrogen sulfide lyase deaminating pyruvate forming (EC 4.1.99.1, 4.4.1.1, 4.4.1.28), encoded by BP0815 or BP0112.
- H2O + D-Cysteine <-> NH3 + Pyruvate + H+ + H2S in the cytosol_0. D cysteine sulfide lyase deaminating pyruvate forming (EC 4.4.1.15), encoded by BP0923.
- Sulfite + Mercaptopyruvate <-> Pyruvate + H2S2O3 in the cytosol_0. 3-Mercaptopyruvate:cyanide sulfurtransferase (EC 2.8.1.2), encoded by BP2718.
- 3-Sulfolactate <-> Pyruvate + Sulfite in the cytosol_0. 3-sulfolactate bisulfite-lyase (EC 4.4.1.24), encoded by BP0038.
- H2S2O3 + O-Acetyl-L-homoserine + trdrd -> Acetate + H+ + Sulfite + Homocysteine + trdox in the cytosol_0. O acetyl L homoserine acetate lyase L homocysteine forming, encoded by BP3528.
- Homocysteine + 5-Methyltetrahydropteroyltri-L-glutamate <-> L-Methionine + Tetrahydropteroyltri-L-glutamate in the cytosol_0. 5 Methyltetrahydropteroyltri L glutamate L homocysteine S methyltransferase (EC 2.1.1.14), encoded by BP2543.
- H2O + ATP + L-Methionine -> Phosphate + PPi + S-Adenosyl-L-methionine + H+ in the cytosol_0. ATP L methionine S adenosyltransferase (EC 2.5.1.6), encoded by BP3071.
- L-Glutamate + 4-methylthio 2-oxobutyrate <-> 2-Oxoglutarate + L-Methionine in the cytosol_0. 2-keto-4-methylthiobutyrate transamination (EC 2.6.1.5, 2.6.1.57), encoded by BP3870.
- Homocysteine + 5-Methyltetrahydrofolate <-> L-Methionine + Tetrahydrofolate in the cytosol_0. 5-Methyltetrahydrofolate:L-homocysteine S-methyltransferase (EC 2.1.1.13), encoded by BP3594.
- H2O + S-Adenosyl-homocysteine <-> Homocysteine + Adenosine in the cytosol_0. S-Adenosyl-L-homocysteine hydrolase (EC 3.3.1.1), encoded by BP3068.
- H2S + O-Succinyl-L-homoserine -> Succinate + Homocysteine in the cytosol_0. O4 succinyl L homoserine hydrogen sulfide S 3 amino 3 carboxypropyltransferase (EC 2.5.1.-, 2.5.1.48), encoded by BP3528.
- H2S + O-Acetyl-L-homoserine -> Acetate + Homocysteine in the cytosol_0. O acetyl L homoserine hydrogen sulfide S 3 amino 3 carboxypropyltransferase (EC 2.5.1.49, 4.2.99.10), encoded by BP3528.
- Acetyl-CoA + L-Homoserine -> CoA + O-Acetyl-L-homoserine in the cytosol_0. Acetyl-CoA:L-homoserine O-acetyltransferase (EC 2.3.1.31), encoded by BP0047 or BP3807.
- NAD + 3-Mercaptolactate <-> NADH + H+ + Mercaptopyruvate in the cytosol_0. 3-Mercaptolactate:NAD+ oxidoreductase (EC 1.1.1.27), encoded by BP0484 or BP1669 or BP1293.
- Putrescine + S-Adenosylmethioninamine -> H+ + 5-Methylthioadenosine + Spermidine in the cytosol_0. S-Adenosylmethioninamine:putrescine 3-aminopropyltransferase (EC 2.5.1.16), encoded by BP1657.